CoA synthesis in Bacillus cereus BAG1O 1
Subsystem of AGORA2 Bacillus cereus BAG1O 1, a genome-scale metabolic model of Bacillus cereus BAG1O 1, version 2.01. It holds 12 reactions and 15 genes.

1. acyl-carrier protein synthase, EC 2.7.8.7
   apoprotein + CoA -> acyl carrier protein + H+ + adenosine 3,5-bismonophosphate(4-)  (cytosol)
   Genes: IC7_RS13425

2. ATP:Pantothenate 4-Phosphotransferase, EC 2.7.1.33
   ATP + pantetheine <-> ADP + H+ + Pantetheine 4-phosphate  (cytosol)
   Genes: 1053167.3.2838_8.peg or 1053167.3.57_9.peg

3. Phosphopantetheine Adenylyltransferase (Ec 2.7.7.3)
   ATP + H+ + Pantetheine 4-phosphate -> Dephospho-CoA + Diphosphate  (cytosol)
   Genes: 1053167.3.378_16.peg or 1053167.3.4663_15.peg

4. Dephospho Coenzyme A Kinase, EC 2.7.1.24
   ATP + Dephospho-CoA -> ADP + CoA + H+  (cytosol)
   Genes: 1053167.3.5323_12.peg

5. 2 dehydropantoate formaldehyde lyase 3 methyl 2 oxobutanoate forming
   2-Dehydropantoate <-> 3-methyl-2-oxobutanoate + formaldehyde  (cytosol)
   Genes: IC7_RS13785

6. 3-methyl-2-oxobutanoate hydroxymethyltransferase, EC 2.1.2.11
   3-methyl-2-oxobutanoate + H2O + 5,10-Methylenetetrahydrofolate -> 2-Dehydropantoate + 5,6,7,8-Tetrahydrofolate  (cytosol)
   Genes: 1053167.3.1476.peg

7. 2-dehydropantoate 2-reductase, EC 1.1.1.169
   2-Dehydropantoate + H+ + NADPH -> NADP+ + (R)-Pantoate  (cytosol)
   Genes: 1053167.3.1749.peg or 1053167.3.4654.peg

8. pantothenate synthase, EC 6.3.2.1
   beta-alanine + ATP + (R)-Pantoate -> AMP + H+ + (R)-Pantothenate + Diphosphate  (cytosol)
   Genes: 1053167.3.1477.peg

9. Pantothenate Kinase, EC 2.7.1.33
   ATP + (R)-Pantothenate -> D-4-Phosphopantothenate + ADP + H+  (cytosol)
   Genes: 1053167.3.2838_8.peg or 1053167.3.57_9.peg

10. Phosphopantothenate-Cysteine Ligase, EC 6.3.2.-, 6.3.2.5
   D-4-Phosphopantothenate + ATP + L-cysteine -> N-((R)-4-Phosphopantothenoyl)-L-cysteine + AMP + H+ + Diphosphate  (cytosol)
   Genes: IC7_RS26580 or IC7_RS04535

11. Phosphopantothenoylcysteine Decarboxylase, EC 4.1.1.36
   N-((R)-4-Phosphopantothenoyl)-L-cysteine + H+ -> CO2 + Pantetheine 4-phosphate  (cytosol)
   Genes: 1053167.3.4599.peg

12. (R)-4-Phosphopantothenate:L-Cysteine Ligase Ec:6.3.2.5
   D-4-Phosphopantothenate + CTP + L-cysteine -> N-((R)-4-Phosphopantothenoyl)-L-cysteine + CMP + H+ + Diphosphate  (cytosol)
   Genes: 1053167.3.2861.peg or 1053167.3.4599.peg